Primary bile acid biosynthesis in Lactiplantibacillus plantarum
Subsystem of Lactobacillus plantarum strain FlyG8.1.1 (Tjmoutinho/Lactobacillus), a genome-scale metabolic model of Lactiplantibacillus plantarum. It holds 6 reactions and 6 genes.
The model file names no subsystems; reactions are grouped by the subsystem or pathway that their identifiers have in BiGG, VMH, KEGG or MetaCyc, so a group may be only a fragment of its pathway.

- H2O + Taurochenodeoxycholate <=> Taurine + Chenodiol in the cytosol. chenodeoxycholoyltaurine amidohydrolase (EC 3.5.1.24, 3.5.1.74), encoded by 1590_._604_._peg_._2504 or 1590_._604_._peg_._3201.
- H2O + Taurocholate <=> Taurine + Cholate in the cytosol. Taurocholate amidohydrolase (EC 3.5.1.24), encoded by 1590_._604_._peg_._2504 or 1590_._604_._peg_._3201.
- H2O + Glycocholate <=> Glycine + Cholate in the cytosol. Glycocholate amidohydrolase (EC 3.5.1.24), encoded by 1590_._604_._peg_._2504 or 1590_._604_._peg_._3201.
- H2O + Glycochenodeoxycholate <=> Glycine + Chenodiol in the cytosol. Glycochenodeoxycholate amidohydrolase (EC 3.5.1.24), encoded by 1590_._604_._peg_._2504 or 1590_._604_._peg_._3201.
- Propionyl-CoA + Choloyl-CoA <=> CoA + 3alpha,7alpha,12alpha-Trihydroxy-5beta-24-oxocholestanoyl-CoA in the cytosol. 3alpha,7alpha,12alpha-trihydroxy-5beta-cholanoyl-CoA:propanoyl-CoA C-acyltransferase (EC 2.3.1.176), encoded by 1590_._604_._peg_._1731 or 1590_._604_._peg_._2456 or 1590_._604_._peg_._3103 or 1590_._604_._peg_._3346.
- Propionyl-CoA + Chenodeoxycholoyl-CoA <=> CoA + 3alpha,7alpha-Dihydroxy-5beta-24-oxocholestanoyl-CoA in the cytosol. Propanoyl-CoA:acetyl-CoA C-acyltransferase (EC 2.3.1.176), encoded by 1590_._604_._peg_._1731 or 1590_._604_._peg_._2456 or 1590_._604_._peg_._3103 or 1590_._604_._peg_._3346.